Organism: Saccharomyces cerevisiae
Category: Metabolic

Summary
The biosynthesis of cardiolipin (CL) begins in the endoplasmic reticulum. Glycerone phosphate interacts with an NADPH resulting in the release of NADP and glycerol 3-phosphate. Glycerol 3-phosphate reacts with glycerol-3-phosphate O-acyltransferase resulting in the release of 1-acyl-sn-glycerol 3-phosphate (lysophosphatidic acid or LysoPA). The resulting compound reacts with an acyl-CoA via lysophosphatidate acyltransferase, resulting in the release of a phosphatidic acid (PA or 1,2-diacyl-sn-glycerol 3-phosphate). Phosphatidic acid is transported to the mitochondrial outer membrane. Once in, it gets transported into the mitochondrial inner membrane. The phosphatidic acid reacts with cytidine triphosphate through a phosphatidate cytidyltransferase resulting in the release of a CDP-diacylglycerol (CDP-DG). The resulting compound reacts with a glycerol 3-phosphate through a CDP-diacylglycerol-glycerol-3-phosphate 3-phosphatidyltransferase resulting in the release of cytidine monophosphate and phosphatidylglycerophosphate (PGP). PGP reacts with phosphatidylglycerophosphatase GEP4 resulting in the release of phosphatidylglycerol (PG). PG reacts with a CDP-DG through a cardiolipin synthase resulting in the release of CL and cytidine monophosphate. Cardiolipin remodelling begins with the removal of an acyl chain to form 1-monolysocardiolipin (1-MLCL) via the lipase Cld1p. This is followed by the enzyme Taz1p transferring an acyl chain from a phospholipid (e.g. phosphatidylcholine) to reform cardiolipin.

Steps
1. Hydrogen Ion + Glycerone phosphate + NADPH => NADP + Glycerol 3-phosphate
2. (2E)-Hexadecenoyl-CoA + Glycerol 3-phosphate => Coenzyme A + 1-palmitoylglycerol 3-phosphate; catalyst: Glycerol-3-phosphate O-acyltransferase (GPT2, SCT1)
3. Palmityl-CoA + 1-palmitoylglycerol 3-phosphate => Coenzyme A + PA(14:1(9Z)/18:1(11Z)); catalyst: oleoyl-CoA: lysophosphatidate acyltransferase (LOA1, ALE1, TGL4, SLC1, TGL5)
4. Transport: PA(14:1(9Z)/18:1(11Z)) [Endoplasmic Reticulum] => PA(14:1(9Z)/18:1(11Z)) [Mitochondrial Outer Membrane]; transporter: ERMES COMPLEX (MMM1, MDM12, MDM10, MDM34)
5. Transport: PA(14:1(9Z)/18:1(11Z)) [Mitochondrial Outer Membrane] => PA(14:1(9Z)/18:1(11Z)) [Inner Membrane]; transporter: Ups1/Mdm35p heterodimer (UPS1, MDM35)
6. Cytidine triphosphate + PA(14:1(9Z)/18:1(11Z)) + Hydrogen Ion => CDP-DG(14:1(9Z)/18:1(11Z)) + Pyrophosphate; catalyst: Phosphatidate cytidylyltransferase (CDS1, TAM41); EC 2.7.7.41
7. CDP-DG(14:1(9Z)/18:1(11Z)) + Glycerol 3-phosphate => Cytidine monophosphate + PGP(14:1(9Z)/18:1(11Z)) + Hydrogen Ion; catalyst: CDP-diacylglycerol--glycerol-3-phosphate 3-phosphatidyltransferase (PGS1); EC 2.7.8.5
8. PGP(14:1(9Z)/18:1(11Z)) + Water => PG(14:1(9Z)/18:1(11Z)) + Phosphate; catalyst: Phosphatidylglycerophosphatase GEP4, mitochondrial (GEP4); EC 3.1.3.27
9. PG(14:1(9Z)/18:1(11Z)) + CDP-DG(20:1(13Z)/20:1(13Z)) => Cytidine monophosphate + Hydrogen Ion + CL(14:1(9Z)/18:1(11Z)/20:1(13Z)/20:1(13Z)); catalyst: Cardiolipin synthase (CMP-forming) (CRD1); EC 2.7.8.41
10. CL(14:1(9Z)/18:1(11Z)/20:1(13Z)/20:1(13Z)) => CL(14:1(9Z)/18:1(11Z)/20:1(13Z)/20:1(13Z)) (the change is not specified)
11. CL(14:1(9Z)/18:1(11Z)/20:1(13Z)/20:1(13Z)) => 1-MLCL(0:0/16:0/16:0/16:0); catalyst: lipase Cldp1 (CENPK1137D_3078)
12. 1-MLCL(0:0/16:0/16:0/16:0) => 2-MLCL(16:0/16:0/16:0/0:0)
13. 2-MLCL(16:0/16:0/16:0/0:0) => 2-MLCL(16:0/16:0/16:0/0:0) (the change is not specified)
14. 2-MLCL(16:0/16:0/16:0/0:0) => CL(14:1(9Z)/18:1(11Z)/20:1(13Z)/20:1(13Z)); catalyst: transacylase Taz1p (CENPK1137D_1833)

Proteins
Glycerol-3-phosphate O-acyltransferase 2 (GPT2, P36148); Glycerol-3-phosphate O-acyltransferase 1 (SCT1, P32784); acyl-CoA:lyso-phospholipid acyltransferase (ALE1, Q08548); Probable 1-acyl-sn-glycerol-3-phosphate acyltransferase (SLC1, P33333); Lipase 4 (TGL4, P36165); Lysophosphatidic acid:oleoyl-CoA acyltransferase 1 (LOA1, Q06508); Lipase 5 (TGL5, Q12043); CDP-diacylglycerol--glycerol-3-phosphate 3-phosphatidyltransferase (PGS1, P25578); Phosphatidate cytidylyltransferase, mitochondrial (TAM41, P53230); Phosphatidylglycerophosphatase GEP4, mitochondrial (GEP4, P38812); Protein UPS1, mitochondrial (UPS1, Q05776); Mitochondrial distribution and morphology protein 34 (MDM34, P53083); Phosphatidate cytidylyltransferase (CDS1, P38221); Mitochondrial distribution and morphology protein 35 (MDM35, O60200); Maintenance of mitochondrial morphology protein 1 (MMM1, P41800); Mitochondrial distribution and morphology protein 10 (MDM10, P18409); Mitochondrial distribution and morphology protein 12 (MDM12, Q92328); Cardiolipin synthase (CMP-forming) (CRD1, Q07560); lipase Cldp1 (CENPK1137D_3078, N1P9W4); transacylase Taz1p (CENPK1137D_1833, N1NWI7)

Metabolites
(2E)-Hexadecenoyl-CoA; 1-MLCL(0:0/16:0/16:0/16:0); 1-palmitoylglycerol 3-phosphate; 2-MLCL(16:0/16:0/16:0/0:0); CDP-DG(14:1(9Z)/18:1(11Z)); CDP-DG(20:1(13Z)/20:1(13Z)); CL(14:1(9Z)/18:1(11Z)/20:1(13Z)/20:1(13Z)); Coenzyme A; Cytidine monophosphate; Cytidine triphosphate; Glycerol 3-phosphate; Glycerone phosphate; Hydrogen Ion; NADP; NADPH; PA(14:1(9Z)/18:1(11Z)); PG(14:1(9Z)/18:1(11Z)); PGP(14:1(9Z)/18:1(11Z)); Palmityl-CoA; Phosphate; Pyrophosphate; Water

Pathway: Cardiolipin Biosynthesis CL(14:1(9Z)/18:1(11Z)/20:1(13Z)/20:1(13Z)) (SMP0010469, PW011327)